Anaplerotic Reactions in an organism or community that the file does not name
Subsystem of GCF_022693545.1 (pascalaldo/bigg_models_data), a genome-scale metabolic model of an organism or community that the file does not name. It holds 3 reactions and 3 genes.
The model file names no subsystems; reactions are grouped by the subsystem or pathway that their identifiers have in BiGG, VMH, KEGG or MetaCyc, so a group may be only a fragment of its pathway.

- L-Malate + Nicotinamide adenine dinucleotide → CO2 + Nicotinamide adenine dinucleotide - reduced + Pyruvate in the cytosol. Malic enzyme (NAD) (EC 1.1.1.38, 1.1.1.39), encoded by CLOINNGCF_022693545_03445.
- L-Malate + Nicotinamide adenine dinucleotide phosphate → CO2 + Nicotinamide adenine dinucleotide phosphate - reduced + Pyruvate in the cytosol. Malic enzyme (NADP) (EC 1.1.1.40), encoded by CLOINNGCF_022693545_03445.
- H2O + Diphosphate → H+ + 2 Phosphate in the cytosol. Inorganic diphosphatase (EC 3.6.1.1), encoded by CLOINNGCF_022693545_03260 or CLOINNGCF_022693545_16700.